One subsystem of Generated by homology with MetaCyc database (JunGeng/Microbiota-D3), a genome-scale metabolic model of Holdemania filiformis DSM 12042: 4 reactions and 6 genes.

reaction | equation | compartment | EC | gene rule | PMID
4-hydroxy-tetrahydrodipicolinate synthase | L-aspartate 4-semialdehyde + pyruvate → (2S,4S)-4-hydroxy-2,3,4,5-tetrahydrodipicolinate + H+ + H2O | system | 4.3.3.7 | WP_006060272.1 | 20503968
4-hydroxy-tetrahydrodipicolinate reductase | (2S,4S)-4-hydroxy-2,3,4,5-tetrahydrodipicolinate + NADH-P-OR-NOP + H+ → (S)-2,3,4,5-tetrahydrodipicolinate + NAD(P)+ + H2O | system | 1.17.1.8 | WP_006059376.1 | 4378965
aspartate kinase;aspartokinase | ATP + L-aspartate → ADP + L-aspartyl-4-phosphate | system | 2.7.2.4 | WP_006060705.1 or WP_006060928.1 | -
aspartate semialdehyde dehydrogenase;aspartate-beta-semialdehyde dehydrogenase;aspartate-semialdehyde dehydrogenase | L-aspartate 4-semialdehyde + NADP+ + phosphate ⇌ L-aspartyl-4-phosphate + NADPH + H+ | system | 1.2.1.11 | WP_006059683.1 or WP_006060706.1 | -

Subsystem: L-lysine biosynthesis III